pyridoxal 5'-phosphate biosynthesis I in an organism or community that the file does not name
Subsystem of B_producta (DriesClose/Validation-PaRMMoSaHN), a genome-scale metabolic model of an organism or community that the file does not name. It holds 4 reactions and 3 genes.

1. D-erythrose 4-phosphate:NAD+ oxidoreductase (rxn01331_c0), EC 1.2.1.72
   H2O + NAD + D-Erythrose4-phosphate ⇌ 2 H+ + NADH + 4-Phosphoerythronate  (cytosol)
   Genes: OCPOBL_03755
   KEGG R01825; MetaNetX MNXR97842

2. 3-Phosphoserine:2-oxoglutarate aminotransferase (rxn02914_c0), EC 2.6.1.52
   2-Oxoglutarate + phosphoserine ⇌ L-Glutamate + 3-Phosphonooxypyruvate  (cytosol)
   Genes: OCPOBL_04000
   KEGG R04173; MetaNetX MNXR103225

3. O-Phospho-4-hydroxy-L-threonine:2-oxoglutarate aminotransferase (rxn03445_c0), EC 2.6.1.52
   2-Oxoglutarate + 4-(Phosphonooxy)-threonine ⇌ L-Glutamate + 2-Oxo-3-hydroxy-4-phosphobutanoate  (cytosol)
   Genes: OCPOBL_04000
   KEGG R05085; MetaNetX MNXR102169

4. 1-Deoxy-D-xylulose-5-phosphate pyruvate-lyase (carboxylating) (rxn03909_c0), EC 2.2.1.7, 4.1.3.37
   H+ + Pyruvate + Glyceraldehyde3-phosphate → CO2 + 1-deoxy-D-xylulose5-phosphate  (cytosol)
   Genes: OCPOBL_03605
   KEGG R05636; MetaNetX MNXR97831

Genes: OCPOBL_03755, OCPOBL_04000, OCPOBL_03605